AGORA2 Escherichia coli TW07793: Glycerophospholipid metabolism (part 2 of 2)
Organism: Escherichia coli TW07793
191 reactions and 27 genes.

- H2O + Phosphatidylglycerophosphate (14-methyl-hexadecanoyl, anteiso-C17) -> Phosphatidylglycerol (14-methyl-hexadecanoyl, anteiso-C17) + phosphate in the cytosol. anteisoheptadecanoyl-Phosphatidylglycerophosphate phosphohydrolase (EC 3.1.3.27), encoded by ECTW07793_RS04320 or ECTW07793_RS00420.
- CDP-1,2-dianteisoheptadecanoylglycerol (14-methyl-hexadecanoyl, anteiso-C17) + L-serine -> CMP + H+ + Phosphatidylserine (14-methyl-hexadecanoyl, anteiso-C17) in the cytosol. anteisoheptadecanoyl-CDPdiacylglycerol-serine O-phosphatidyltransferase (EC 2.7.8.8), encoded by ECTW07793_RS21020.
- H+ + Phosphatidylserine (14-methyl-hexadecanoyl, anteiso-C17) -> CO2 + Phosphatidylethanolamine (14-methyl-hexadecanoyl, anteiso-C17) in the cytosol. anteisoheptadecanoyl-phosphatidylserine decarboxylase (EC 4.1.1.65), encoded by ECTW07793_RS07840.
- Glycerol 3-phosphate + H+ + fa1coa,Iso-C14:0 CoA Isotetradecanoyl-CoA -> 1-isotetradecanoyl-sn-glycerol 3-phosphate (12-methyl-tridecanoyl, iso-C14) + CoA in the cytosol. isotetradecanoyl-glycerol-3-phosphate O-acyltransferase (EC 2.3.1.15), encoded by ECTW07793_RS08525 or (ECTW07793_RS01270 and ECTW07793_RS18760).
- 1-isotetradecanoyl-sn-glycerol 3-phosphate (12-methyl-tridecanoyl, iso-C14) + fa1coa,Iso-C14:0 CoA Isotetradecanoyl-CoA -> CoA + H+ + 1,2-diisotetradecanoyl-sn-glycerol 3-phosphate (12-methyl-tridecanoyl, iso-C14) in the cytosol. isotetradecanoyl-1-acylglycerol-3-phosphate O-acyltransferase (EC 2.3.1.51), encoded by ECTW07793_RS18965.
- CTP + H+ + 1,2-diisotetradecanoyl-sn-glycerol 3-phosphate (12-methyl-tridecanoyl, iso-C14) -> CDP-1,2-diisotetradecanoylglycerol (12-methyl-tridecanoyl, iso-C14) + Diphosphate in the cytosol. isotetradecanoyl-phosphatidate cytidylyltransferase (EC 2.7.7.41), encoded by ECTW07793_RS05975.
- CDP-1,2-diisotetradecanoylglycerol (12-methyl-tridecanoyl, iso-C14) + Glycerol 3-phosphate -> CMP + H+ + Phosphatidylglycerophosphate (12-methyltridecanoyl, iso-C14) in the cytosol. isotetradecanoyl-CDPdiacylglycerolsn-glycerol-3-phosphate 3-phosphatidyltransferase (EC 2.7.8.5), encoded by ECTW07793_RS10430.
- H2O + Phosphatidylglycerophosphate (12-methyltridecanoyl, iso-C14) -> Phosphatidylglycerol (12-methyltridecanoyl, iso-C14) + phosphate in the cytosol. isotetradecanoyl-Phosphatidylglycerophosphate phosphohydrolase (EC 3.1.3.27), encoded by ECTW07793_RS04320 or ECTW07793_RS00420.
- CDP-1,2-diisotetradecanoylglycerol (12-methyl-tridecanoyl, iso-C14) + L-serine -> CMP + H+ + Phosphatidylserine (12-methyl-tridecanoyl, iso-C14) in the cytosol. isotetradecanoyl-CDPdiacylglycerol-serine O-phosphatidyltransferase (EC 2.7.8.8), encoded by ECTW07793_RS21020.
- H+ + Phosphatidylserine (12-methyl-tridecanoyl, iso-C14) -> CO2 + Phosphatidylethanolamine (12-methyl-tridecanoyl, iso-C14) in the cytosol. isotetradecanoyl-phosphatidylserine decarboxylase (EC 4.1.1.65), encoded by ECTW07793_RS07840.
- Glycerol 3-phosphate + H+ + fa3coa,Iso-C15:0 CoA Isopentadecanoyl-CoA -> 1-isopentadecanoyl-sn-glycerol 3-phosphate (13-methyl-tetradecanoyl, iso-C15) + CoA in the cytosol. isopentadecanoyl-glycerol-3-phosphate O-acyltransferase (EC 2.3.1.15), encoded by ECTW07793_RS08525 or (ECTW07793_RS18760 and ECTW07793_RS01270).
- 1-isopentadecanoyl-sn-glycerol 3-phosphate (13-methyl-tetradecanoyl, iso-C15) + fa3coa,Iso-C15:0 CoA Isopentadecanoyl-CoA -> CoA + H+ + 1,2-diisopentadecanoyl-sn-glycerol 3-phosphate (13-methyl-tetradecanoyl, iso-C15) in the cytosol. isopentadecanoyl-1-acylglycerol-3-phosphate O-acyltransferase (EC 2.3.1.51), encoded by ECTW07793_RS18965.
- CTP + H+ + 1,2-diisopentadecanoyl-sn-glycerol 3-phosphate (13-methyl-tetradecanoyl, iso-C15) -> CDP-1,2-diisopentadecanoylglycerol (13-methyl-tetradecanoyl, iso-C15) + Diphosphate in the cytosol. isopentadecanoyl-phosphatidate cytidylyltransferase (EC 2.7.7.41), encoded by ECTW07793_RS05975.
- CDP-1,2-diisopentadecanoylglycerol (13-methyl-tetradecanoyl, iso-C15) + Glycerol 3-phosphate -> CMP + H+ + Phosphatidylglycerophosphate (13-methyltetradecanoyl, iso-C15) in the cytosol. isopentadecanoyl-CDPdiacylglycerolsn-glycerol-3-phosphate 3-phosphatidyltransferase (EC 2.7.8.5), encoded by ECTW07793_RS10430.
- H2O + Phosphatidylglycerophosphate (13-methyltetradecanoyl, iso-C15) -> Phosphatidylglycerol (13-methyltetradecanoyl, iso-C15) + phosphate in the cytosol. isopentadecanoyl-Phosphatidylglycerophosphate phosphohydrolase (EC 3.1.3.27), encoded by ECTW07793_RS04320 or ECTW07793_RS00420.
- CDP-1,2-diisopentadecanoylglycerol (13-methyl-tetradecanoyl, iso-C15) + L-serine -> CMP + H+ + Phosphatidylserine (13-methyl-tetradecanoyl, iso-C15) in the cytosol. isopentadecanoyl-CDPdiacylglycerol-serine O-phosphatidyltransferase (EC 2.7.8.8), encoded by ECTW07793_RS21020.
- H+ + Phosphatidylserine (13-methyl-tetradecanoyl, iso-C15) -> CO2 + Phosphatidylethanolamine (13-methyl-tetradecanoyl, iso-C15) in the cytosol. isopentadecanoyl-phosphatidylserine decarboxylase (EC 4.1.1.65), encoded by ECTW07793_RS07840.
- Glycerol 3-phosphate + H+ + fa6coa,Iso-C16:0 CoA Isohexadecanoyl-CoA -> 1-isohexadecanoyl-sn-glycerol 3-phosphate (14-methyl-pentadecanoyl, iso-C16) + CoA in the cytosol. isohexadecanoyl-glycerol-3-phosphate O-acyltransferase (EC 2.3.1.15), encoded by ECTW07793_RS08525 or (ECTW07793_RS18760 and ECTW07793_RS01270).
- 1-isohexadecanoyl-sn-glycerol 3-phosphate (14-methyl-pentadecanoyl, iso-C16) + fa6coa,Iso-C16:0 CoA Isohexadecanoyl-CoA -> CoA + H+ + 1,2-diisohexadecanoyl-sn-glycerol 3-phosphate (14-methyl-pentadecanoyl, iso-C16) in the cytosol. isohexadecanoyl-1-acylglycerol-3-phosphate O-acyltransferase (EC 2.3.1.51), encoded by ECTW07793_RS18965.
- CTP + H+ + 1,2-diisohexadecanoyl-sn-glycerol 3-phosphate (14-methyl-pentadecanoyl, iso-C16) -> CDP-1,2-diisohexadecanoylglycerol (14-methyl-pentadecanoyl, iso-C16) + Diphosphate in the cytosol. isohexadecanoyl-phosphatidate cytidylyltransferase (EC 2.7.7.41), encoded by ECTW07793_RS05975.
- CDP-1,2-diisohexadecanoylglycerol (14-methyl-pentadecanoyl, iso-C16) + Glycerol 3-phosphate -> CMP + H+ + Phosphatidylglycerophosphate (14-methylpentadecanoyl, iso-C16) in the cytosol. isohexadecanoyl-CDPdiacylglycerolsn-glycerol-3-phosphate 3-phosphatidyltransferase (EC 2.7.8.5), encoded by ECTW07793_RS10430.
- H2O + Phosphatidylglycerophosphate (14-methylpentadecanoyl, iso-C16) -> Phosphatidylglycerol (14-methylpentadecanoyl, iso-C16) + phosphate in the cytosol. isohexadecanoyl-Phosphatidylglycerophosphate phosphohydrolase (EC 3.1.3.27), encoded by ECTW07793_RS04320 or ECTW07793_RS00420.
- CDP-1,2-diisohexadecanoylglycerol (14-methyl-pentadecanoyl, iso-C16) + L-serine -> CMP + H+ + Phosphatidylserine (14-methyl-pentadecanoyl, iso-C16) in the cytosol. isohexadecanoyl-CDPdiacylglycerol-serine O-phosphatidyltransferase (EC 2.7.8.8), encoded by ECTW07793_RS21020.
- H+ + Phosphatidylserine (14-methyl-pentadecanoyl, iso-C16) -> CO2 + Phosphatidylethanolamine (14-methyl-pentadecanoyl, iso-C16) in the cytosol. isohexadecanoyl-phosphatidylserine decarboxylase (EC 4.1.1.65), encoded by ECTW07793_RS07840.
- Glycerol 3-phosphate + fa11coa, Iso-C17:0 CoA Isoheptadecanoyl-CoA -> 1-isoheptadecanoyl-sn-glycerol 3-phosphate (15-methyl-hexadecanoyl, iso-C17) + CoA in the cytosol. isoheptadecanoyl-glycerol-3-phosphate O-acyltransferase (EC 2.3.1.15), encoded by ECTW07793_RS08525 or (ECTW07793_RS18760 and ECTW07793_RS01270).
- 1-isoheptadecanoyl-sn-glycerol 3-phosphate (15-methyl-hexadecanoyl, iso-C17) + fa11coa, Iso-C17:0 CoA Isoheptadecanoyl-CoA -> CoA + 1,2-diisoheptadecanoyl-sn-glycerol 3-phosphate (15-methyl-hexadecanoyl, iso-C17) in the cytosol. isoheptadecanoyl-1-acylglycerol-3-phosphate O-acyltransferase (EC 2.3.1.51), encoded by ECTW07793_RS18965.
- CTP + H+ + 1,2-diisoheptadecanoyl-sn-glycerol 3-phosphate (15-methyl-hexadecanoyl, iso-C17) -> CDP-1,2-diisoheptadecanoylglycerol (15-methyl-hexadecanoyl, iso-C17) + Diphosphate in the cytosol. isoheptadecanoyl-phosphatidate cytidylyltransferase (EC 2.7.7.41), encoded by ECTW07793_RS05975.
- CDP-1,2-diisoheptadecanoylglycerol (15-methyl-hexadecanoyl, iso-C17) + Glycerol 3-phosphate -> CMP + H+ + Phosphatidylglycerophosphate (15-methyl-hexadecanoyl, iso-C17) in the cytosol. isoheptadecanoyl-CDPdiacylglycerolsn-glycerol-3-phosphate 3-phosphatidyltransferase (EC 2.7.8.5), encoded by ECTW07793_RS10430.
- H2O + Phosphatidylglycerophosphate (15-methyl-hexadecanoyl, iso-C17) -> Phosphatidylglycerol (15-methyl-hexadecanoyl, iso-C17) + phosphate in the cytosol. isoheptadecanoyl-Phosphatidylglycerophosphate phosphohydrolase (EC 3.1.3.27), encoded by ECTW07793_RS04320 or ECTW07793_RS00420.
- CDP-1,2-diisoheptadecanoylglycerol (15-methyl-hexadecanoyl, iso-C17) + L-serine -> CMP + H+ + Phosphatidylserine (15-methyl-hexadecanoyl, iso-C17) in the cytosol. isoheptadecanoyl-CDPdiacylglycerol-serine O-phosphatidyltransferase (EC 2.7.8.8), encoded by ECTW07793_RS21020.
- H+ + Phosphatidylserine (15-methyl-hexadecanoyl, iso-C17) -> CO2 + Phosphatidylethanolamine (15-methyl-hexadecanoyl, iso-C17) in the cytosol. isoheptadecanoyl-phosphatidylserine decarboxylase (EC 4.1.1.65), encoded by ECTW07793_RS07840.
- CTP + Glycerol 3-phosphate + H+ -> CDPglycerol + Diphosphate in the cytosol. glycerol-3-phosphate cytidylyltransferase (EC 2.7.7.39), encoded by ECTW07793_RS05645.
- Glycerol 3-phosphate + NAD+ <-> Dihydroxyacetone phosphate + H+ + NADH in the cytosol. Glycerol-3-Phosphate Dehydrogenase (NAD) (EC 1.1.1.94), encoded by ECTW07793_RS16200.
- Dihydroxyacetone phosphate + H2O -> glycerone + phosphate in the cytosol. Alkaline Phosphatase (EC 3.1.3.1), encoded by ECTW07793_RS04495.
- Glycerol 3-phosphate + NADP+ -> Dihydroxyacetone phosphate + H+ + NADPH in the cytosol. glycerol-3-phosphate dehydrogenase (NADP) (EC 1.1.1.94), encoded by ECTW07793_RS16200.
- Glycerol 3-phosphate + Ubiquinone-8 -> Dihydroxyacetone phosphate + Ubiquinol-8 in the cytosol. glycerol-3-phosphate dehydrogenase (ubiquinone-8) (EC 1.1.99.5), encoded by ECTW07793_RS17155 or (ECTW07793_RS13920 and ECTW07793_RS13915).
- Glycerol 3-phosphate + Menaquinone 8 -> Dihydroxyacetone phosphate + Menaquinol 8 in the cytosol. glycerol-3-phosphate dehydrogenase (menaquinone-8) (EC 1.1.99.5), encoded by ECTW07793_RS17155 or (ECTW07793_RS13920 and ECTW07793_RS13915).
- 2-Demethylmenaquinone 8 + Glycerol 3-phosphate -> 2-Demethylmenaquinol 8 + Dihydroxyacetone phosphate in the cytosol. glycerol-3-phosphate dehydrogenase (demethylmenaquinone-8) (EC 1.1.99.5), encoded by ECTW07793_RS17155 or (ECTW07793_RS13915 and ECTW07793_RS13920).
- FAD + Glycerol 3-phosphate -> Dihydroxyacetone phosphate + FADH2 in the cytosol. glycerol 3 phosphate dehydrogenase FAD irreversible, encoded by ECTW07793_RS13915 or ECTW07793_RS17155 or ECTW07793_RS13920.
- CDP-1,2-ditetradecanoylglycerol + L-serine -> CMP + H+ + phosphatidylserine (ditetradecanoyl, n-C14:0) in the cytosol. Phosphatidylserine syntase (n-C14:0) (EC 2.7.8.8), encoded by ECTW07793_RS21020.
- H+ + phosphatidylserine (ditetradecanoyl, n-C14:0) -> CO2 + phosphatidylethanolamine (ditetradecanoyl, n-C14:0) in the cytosol. Phosphatidylserine decarboxylase (n-C14:0) (EC 4.1.1.65), encoded by ECTW07793_RS07840.
- ATP + CoA + Pimelate -> AMP + Pimeloyl-CoA + Diphosphate in the cytosol. 6-carboxyhexanoate-CoA ligase (EC 6.2.1.14), no gene assigned.
- 1,2-Diacyl-sn-glycerol (didodecanoyl, n-C12:0) + ATP -> ADP + H+ + 1,2-didodecanoyl-sn-glycerol 3-phosphate in the cytosol. diacylglycerol kinase (n-C12:0) (EC 2.7.1.107), encoded by ECTW07793_RS08520.
- 1,2-Diacyl-sn-glycerol (ditetradecanoyl, n-C14:0) + ATP -> ADP + H+ + 1,2-ditetradecanoyl-sn-glycerol 3-phosphate in the cytosol. diacylglycerol kinase (n-C14:0) (EC 2.7.1.107), encoded by ECTW07793_RS08520.
- 1,2-Diacyl-sn-glycerol (ditetradec-7-enoyl, n-C14:1) + ATP -> ADP + H+ + 1,2-ditetradec-7-enoyl-sn-glycerol 3-phosphate in the cytosol. diacylglycerol kinase (n-C14:1) (EC 2.7.1.107), encoded by ECTW07793_RS08520.
- 1,2-Diacyl-sn-glycerol (dihexadecanoyl, n-C16:0) + ATP -> ADP + H+ + 1,2-dihexadecanoyl-sn-glycerol 3-phosphate in the cytosol. diacylglycerol kinase (n-C16:0) (EC 2.7.1.107), encoded by ECTW07793_RS08520.
- 1,2-Diacyl-sn-glycerol (dihexadec-9-enoyl, n-C16:1) + ATP -> ADP + H+ + 1,2-dihexadec-9-enoyl-sn-glycerol 3-phosphate in the cytosol. diacylglycerol kinase (n-C16:1) (EC 2.7.1.107), encoded by ECTW07793_RS08520.
- 1,2-Diacyl-sn-glycerol (dioctadecanoyl, n-C18:0) + ATP -> ADP + H+ + 1,2-dioctadecanoyl-sn-glycerol 3-phosphate in the cytosol. diacylglycerol kinase (n-C18:0) (EC 2.7.1.107), encoded by ECTW07793_RS08520.
- 1,2-Diacyl-sn-glycerol (dioctadec-11-enoyl, n-C18:1) + ATP -> ADP + H+ + 1,2-dioctadec-11-enoyl-sn-glycerol 3-phosphate in the cytosol. diacylglycerol kinase (n-C18:1) (EC 2.7.1.107), encoded by ECTW07793_RS08520.
- sn-Glycero-3-phosphocholine + H2O -> Choline + Glycerol 3-phosphate + H+ in the cytosol. Glycerophosphodiester Phosphodiesterase (Glycerophosphocholine) (EC 3.1.4.2, 3.1.4.46), encoded by ECTW07793_RS17035 or ECTW07793_RS13930.
- 1,2-Dianteisoheptadecanoyl-sn-glycerol + ATP -> ADP + H+ + 1,2-dianteisoheptadecanoyl-sn-glycerol 3-phosphate (14-methyl-hexadecanoyl, anteiso-C17) in the cytosol. anteisoheptadecanoyl-Diacylglycerol kinase (EC 2.7.1.107), encoded by ECTW07793_RS08520.
- 1,2-Dianteisopentadecanoyl-sn-glycerol + ATP -> ADP + H+ + 1,2-dianteisopentadecanoyl-sn-glycerol 3-phosphate (12-methyl-tetradecanoyl, anteiso-C15) in the cytosol. anteisopentadecanoyl-Diacylglycerol kinase (EC 2.7.1.107), encoded by ECTW07793_RS08520.
- 1,2-Diisoheptadecanoyl-sn-glycerol + ATP -> ADP + H+ + 1,2-diisoheptadecanoyl-sn-glycerol 3-phosphate (15-methyl-hexadecanoyl, iso-C17) in the cytosol. isoheptadecanoyl-Diacylglycerol kinase (EC 2.7.1.107), encoded by ECTW07793_RS08520.
- 1,2-Diisohexadecanoyl-sn-glycerol + ATP -> ADP + H+ + 1,2-diisohexadecanoyl-sn-glycerol 3-phosphate (14-methyl-pentadecanoyl, iso-C16) in the cytosol. isohexadecanoyl-Diacylglycerol kinase (EC 2.7.1.107), encoded by ECTW07793_RS08520.
- 1,2-Diisopentadecanoyl-sn-glycerol + ATP -> ADP + H+ + 1,2-diisopentadecanoyl-sn-glycerol 3-phosphate (13-methyl-tetradecanoyl, iso-C15) in the cytosol. isopentadecanoyl-Diacylglycerol kinase (EC 2.7.1.107), encoded by ECTW07793_RS08520.
- 1,2-Diisotetradecanoyl-sn-glycerol + ATP -> ADP + H+ + 1,2-diisotetradecanoyl-sn-glycerol 3-phosphate (12-methyl-tridecanoyl, iso-C14) in the cytosol. isotetradecanoyl-Diacylglycerol kinase (EC 2.7.1.107), encoded by ECTW07793_RS08520.
- 1-Acyl-sn-glycero-3-phosphoethanolamine (n-C12:0) + H2O -> laurate + sn-Glycero-3-phosphoethanolamine + H+ in the cytosol. Lysophospholipase L1 (2-acylglycerophosphoethanolamine, n-C12:0) (EC 3.1.1.5), encoded by ECTW07793_RS14980.
- sn-Glycero-3-phosphoethanolamine + H2O -> Ethanolamine + Glycerol 3-phosphate + H+ in the cytosol. Glycerophosphodiester phosphodiesterase (Glycerophosphoethanolamine) (EC 3.1.4.46), encoded by ECTW07793_RS17035 or ECTW07793_RS13930.
- 1-Acyl-sn-glycero-3-phosphoethanolamine (n-C14:0) + H2O -> sn-Glycero-3-phosphoethanolamine + H+ + tetradecanoate (n-C14:0) in the cytosol. Lysophospholipase L1 (2-acylglycerophosphoethanolamine, n-C14:0) (EC 3.1.1.5), encoded by ECTW07793_RS14980.
- 1-Acyl-sn-glycero-3-phosphoethanolamine (n-C14:1) + H2O -> sn-Glycero-3-phosphoethanolamine + H+ + tetradecenoate (n-C14:1) in the cytosol. Lysophospholipase L1 (2-acylglycerophosphoethanolamine, n-C14:1) (EC 3.1.1.5), encoded by ECTW07793_RS14980.
- 1-Acyl-sn-glycero-3-phosphoethanolamine (n-C16:0) + H2O -> sn-Glycero-3-phosphoethanolamine + H+ + Hexadecanoate (n-C16:0) in the cytosol. Lysophospholipase L1 (2-acylglycerophosphoethanolamine, n-C16:0) (EC 3.1.1.5), encoded by ECTW07793_RS14980.
- 1-Acyl-sn-glycero-3-phosphoethanolamine (n-C16:1) + H2O -> sn-Glycero-3-phosphoethanolamine + H+ + Hexadecenoate (n-C16:1) in the cytosol. Lysophospholipase L1 (2-acylglycerophosphoethanolamine, n-C16:1) (EC 3.1.1.5), encoded by ECTW07793_RS14980.
- 1-Acyl-sn-glycero-3-phosphoethanolamine (n-C18:0) + H2O -> sn-Glycero-3-phosphoethanolamine + H+ + octadecanoate (n-C18:0) in the cytosol. Lysophospholipase L1 (2-acylglycerophosphoethanolamine, n-C18:0) (EC 3.1.1.5), encoded by ECTW07793_RS14980.
- 1-Acyl-sn-glycero-3-phosphoethanolamine (n-C18:1) + H2O -> sn-Glycero-3-phosphoethanolamine + H+ + octadecenoate (n-C18:1) in the cytosol. Lysophospholipase L1 (2-acylglycerophosphoethanolamine, n-C18:1) (EC 3.1.1.5), encoded by ECTW07793_RS14980.
- 1-Acyl-sn-glycero-3-phosphoglycerol (n-C12:0) + H2O -> laurate + Glycerophosphoglycerol + H+ in the cytosol. Lysophospholipase L1 (2-acylglycerophosphoglycerol, n-C12:0) (EC 3.1.1.5), encoded by ECTW07793_RS14980.
- Glycerophosphoglycerol + H2O -> Glycerol 3-phosphate + Glycerol + H+ in the cytosol. Glycerophosphodiester phosphodiesterase (Glycerophosphoglycerol) (EC 3.1.4.46), encoded by ECTW07793_RS17035 or ECTW07793_RS13930.
- 1-Acyl-sn-glycero-3-phosphoglycerol (n-C14:0) + H2O -> Glycerophosphoglycerol + H+ + tetradecanoate (n-C14:0) in the cytosol. Lysophospholipase L1 (2-acylglycerophosphoglycerol, n-C14:0) (EC 3.1.1.5), encoded by ECTW07793_RS14980.
- 1-Acyl-sn-glycero-3-phosphoglycerol (n-C14:1) + H2O -> Glycerophosphoglycerol + H+ + tetradecenoate (n-C14:1) in the cytosol. Lysophospholipase L1 (2-acylglycerophosphoglycerol, n-C14:1) (EC 3.1.1.5), encoded by ECTW07793_RS14980.
- 1-Acyl-sn-glycero-3-phosphoglycerol (n-C16:0) + H2O -> Glycerophosphoglycerol + H+ + Hexadecanoate (n-C16:0) in the cytosol. Lysophospholipase L1 (2-acylglycerophosphoglycerol, n-C16:0) (EC 3.1.1.5), encoded by ECTW07793_RS14980.
- 1-Acyl-sn-glycero-3-phosphoglycerol (n-C16:1) + H2O -> Glycerophosphoglycerol + H+ + Hexadecenoate (n-C16:1) in the cytosol. Lysophospholipase L1 (2-acylglycerophosphoglycerol, n-C16:1) (EC 3.1.1.5), encoded by ECTW07793_RS14980.
- 1-Acyl-sn-glycero-3-phosphoglycerol (n-C18:0) + H2O -> Glycerophosphoglycerol + H+ + octadecanoate (n-C18:0) in the cytosol. Lysophospholipase L1 (2-acylglycerophosphoglycerol, n-C18:0) (EC 3.1.1.5), encoded by ECTW07793_RS14980.
- 1-Acyl-sn-glycero-3-phosphoglycerol (n-C18:1) + H2O -> Glycerophosphoglycerol + H+ + octadecenoate (n-C18:1) in the cytosol. Lysophospholipase L1 (2-acylglycerophosphoglycerol, n-C18:1) (EC 3.1.1.5), encoded by ECTW07793_RS14980.
- 2-dodecanoyl-sn-glycerol 3-phosphate + H2O -> laurate + Glycerol 3-phosphate + 2 H+ in the cytosol. Lysophospholipase L2 (2-acylglycerophosphotidate, n-C12:0) (EC 3.1.1.5), encoded by ECTW07793_RS14980.
- 2-tetradecanoyl-sn-glycerol 3-phosphate + H2O -> Glycerol 3-phosphate + 2 H+ + tetradecanoate (n-C14:0) in the cytosol. Lysophospholipase L2 (2-acylglycerophosphotidate, n-C14:0) (EC 3.1.1.5), encoded by ECTW07793_RS14980.
- 2-tetradec-7-enoyl-sn-glycerol 3-phosphate + H2O -> Glycerol 3-phosphate + 2 H+ + tetradecenoate (n-C14:1) in the cytosol. Lysophospholipase L2 (2-acylglycerophosphotidate, n-C14:1) (EC 3.1.1.5), encoded by ECTW07793_RS14980.
- 2-hexadecanoyl-sn-glycerol 3-phosphate + H2O -> Glycerol 3-phosphate + 2 H+ + Hexadecanoate (n-C16:0) in the cytosol. Lysophospholipase L2 (2-acylglycerophosphotidate, n-C16:0) (EC 3.1.1.5), encoded by ECTW07793_RS14980.
- 2-hexadec-9-enoyl-sn-glycerol 3-phosphate + H2O -> Glycerol 3-phosphate + 2 H+ + Hexadecenoate (n-C16:1) in the cytosol. Lysophospholipase L2 (2-acylglycerophosphotidate, n-C16:1) (EC 3.1.1.5), encoded by ECTW07793_RS14980.
- 2-octadecanoyl-sn-glycerol 3-phosphate + H2O -> Glycerol 3-phosphate + 2 H+ + octadecanoate (n-C18:0) in the cytosol. Lysophospholipase L2 (2-acylglycerophosphotidate, n-C18:0) (EC 3.1.1.5), encoded by ECTW07793_RS14980.
- 2-octadec-11-enoyl-sn-glycerol 3-phosphate + H2O -> Glycerol 3-phosphate + 2 H+ + octadecenoate (n-C18:1) in the cytosol. Lysophospholipase L2 (2-acylglycerophosphotidate, n-C18:1) (EC 3.1.1.5), encoded by ECTW07793_RS14980.
- 2-Acyl-sn-glycero-3-phosphoethanolamine (n-C12:0) + H2O -> laurate + sn-Glycero-3-phosphoethanolamine + H+ in the cytosol. Lysophospholipase L2 (2-acylglycerophosphoethanolamine, n-C12:0) (EC 3.1.1.5), encoded by ECTW07793_RS14980.
- 2-Acyl-sn-glycero-3-phosphoethanolamine (n-C14:0) + H2O -> sn-Glycero-3-phosphoethanolamine + H+ + tetradecanoate (n-C14:0) in the cytosol. Lysophospholipase L2 (2-acylglycerophosphoethanolamine, n-C14:0) (EC 3.1.1.5), encoded by ECTW07793_RS14980.
- 2-Acyl-sn-glycero-3-phosphoethanolamine (n-C14:1) + H2O -> sn-Glycero-3-phosphoethanolamine + H+ + tetradecenoate (n-C14:1) in the cytosol. Lysophospholipase L2 (2-acylglycerophosphoethanolamine, n-C14:1) (EC 3.1.1.5), encoded by ECTW07793_RS14980.
- 2-Acyl-sn-glycero-3-phosphoethanolamine (n-C16:0) + H2O -> sn-Glycero-3-phosphoethanolamine + H+ + Hexadecanoate (n-C16:0) in the cytosol. Lysophospholipase L2 (2-acylglycerophosphoethanolamine, n-C16:0) (EC 3.1.1.5), encoded by ECTW07793_RS14980.
- 2-Acyl-sn-glycero-3-phosphoethanolamine (n-C16:1) + H2O -> sn-Glycero-3-phosphoethanolamine + H+ + Hexadecenoate (n-C16:1) in the cytosol. Lysophospholipase L2 (2-acylglycerophosphoethanolamine, n-C16:1) (EC 3.1.1.5), encoded by ECTW07793_RS14980.
- 2-Acyl-sn-glycero-3-phosphoethanolamine (n-C18:0) + H2O -> sn-Glycero-3-phosphoethanolamine + H+ + octadecanoate (n-C18:0) in the cytosol. Lysophospholipase L2 (2-acylglycerophosphoethanolamine, n-C18:0) (EC 3.1.1.5), encoded by ECTW07793_RS14980.
- 2-Acyl-sn-glycero-3-phosphoethanolamine (n-C18:1) + H2O -> sn-Glycero-3-phosphoethanolamine + H+ + octadecenoate (n-C18:1) in the cytosol. Lysophospholipase L2 (2-acylglycerophosphoethanolamine, n-C18:1) (EC 3.1.1.5), encoded by ECTW07793_RS14980.
- 2-Acyl-sn-glycero-3-phosphoglycerol (n-C12:0) + H2O -> laurate + Glycerophosphoglycerol + H+ in the cytosol. Lysophospholipase L2 (2-acylglycerophosphoglycerol, n-C12:0) (EC 3.1.1.5), encoded by ECTW07793_RS14980.
- 2-Acyl-sn-glycero-3-phosphoglycerol (n-C14:0) + H2O -> Glycerophosphoglycerol + H+ + tetradecanoate (n-C14:0) in the cytosol. Lysophospholipase L2 (2-acylglycerophosphoglycerol, n-C14:0) (EC 3.1.1.5), encoded by ECTW07793_RS14980.
- 2-Acyl-sn-glycero-3-phosphoglycerol (n-C14:1) + H2O -> Glycerophosphoglycerol + H+ + tetradecenoate (n-C14:1) in the cytosol. Lysophospholipase L2 (2-acylglycerophosphoglycerol, n-C14:1) (EC 3.1.1.5), encoded by ECTW07793_RS14980.
- 2-Acyl-sn-glycero-3-phosphoglycerol (n-C16:0) + H2O -> Glycerophosphoglycerol + H+ + Hexadecanoate (n-C16:0) in the cytosol. Lysophospholipase L2 (2-acylglycerophosphoglycerol, n-C16:0) (EC 3.1.1.5), encoded by ECTW07793_RS14980.
- 2-Acyl-sn-glycero-3-phosphoglycerol (n-C16:1) + H2O -> Glycerophosphoglycerol + H+ + Hexadecenoate (n-C16:1) in the cytosol. Lysophospholipase L2 (2-acylglycerophosphoglycerol, n-C16:1) (EC 3.1.1.5), encoded by ECTW07793_RS14980.
- 2-Acyl-sn-glycero-3-phosphoglycerol (n-C18:0) + H2O -> Glycerophosphoglycerol + H+ + octadecanoate (n-C18:0) in the cytosol. Lysophospholipase L2 (2-acylglycerophosphoglycerol, n-C18:0) (EC 3.1.1.5), encoded by ECTW07793_RS14980.
- 2-Acyl-sn-glycero-3-phosphoglycerol (n-C18:1) + H2O -> Glycerophosphoglycerol + H+ + octadecenoate (n-C18:1) in the cytosol. Lysophospholipase L2 (2-acylglycerophosphoglycerol, n-C18:1) (EC 3.1.1.5), encoded by ECTW07793_RS14980.